AGORA 1.03 Gemella sanguinis ATCC700632: Fatty acid oxidation
Organism: Gemella sanguinis ATCC700632
8 reactions and 1 gene.

reaction | equation | compartment | EC | gene rule | PMID
acetyl-CoA C-acyltransferase (butanoyl-CoA) (r) | Acetyl-CoA + Butanoyl-CoA ⇌ 3-Oxohexanoyl-CoA + CoA | cytosol | 2.3.1.16, 2.3.1.9 | g.241224.CDS.1033 or g.241224.CDS.1033 | -
acetyl-CoA C-acyltransferase (hexanoyl-CoA) (r) | Acetyl-CoA + Hexanoyl-CoA (n-C6:0CoA) ⇌ 3-Oxooctanoyl-CoA + CoA | cytosol | 2.3.1.9 | g.241224.CDS.1033 | -
acetyl-CoA C-acyltransferase (octanoyl-CoA) (r) | Acetyl-CoA + Octanoyl-CoA (n-C8:0CoA) ⇌ 3-Oxodecanoyl-CoA + CoA | cytosol | 2.3.1.16, 2.3.1.9 | g.241224.CDS.1033 | -
acetyl-CoA C-acyltransferase (decanoyl-CoA) (r) | Acetyl-CoA + Decanoyl-CoA (n-C10:0CoA) ⇌ 3-Oxododecanoyl-CoA + CoA | cytosol | 2.3.1.9 | g.241224.CDS.1033 | -
acetyl-CoA C-acyltransferase (dodecanoyl-CoA) (r) | Acetyl-CoA + Dodecanoyl-CoA (n-C12:0CoA) ⇌ 3-Oxotetradecanoyl-CoA + CoA | cytosol | 2.3.1.16, 2.3.1.9 | g.241224.CDS.1033 | -
acetyl-CoA C-acyltransferase (tetradecanoyl-CoA) (r) | Acetyl-CoA + Tetradecanoyl-CoA (n-C14:0CoA) ⇌ 3-oxopalmitoyl-CoA(4-) + CoA | cytosol | 2.3.1.155, 2.3.1.16, 2.3.1.9 | g.241224.CDS.1033 | -
Acetyl Coenzyme A Acp Transacylase | acyl carrier protein + Acetyl-CoA ⇌ Acetyl-ACP + CoA | cytosol | 2.3.1.-, 2.3.1.179, 2.3.1.180 | - | -
Malonyl Coenzyme A-Acp Transacylase | acyl carrier protein + Malonyl-CoA ⇌ CoA + Malonyl-[acyl-carrier protein] | cytosol | 2.3.1.-, 2.3.1.0, 2.3.1.39 | - | -